Sphingolipid metabolism in Yersinia enterocolitica NFO
Subsystem of AGORA2 Yersinia enterocolitica NFO, a genome-scale metabolic model of Yersinia enterocolitica NFO, version 2.01. It holds 9 reactions and 11 genes.

1. N-Acetyl-D-galactosaminyl-(N-acetylneuraminyl)-D-galactosyl-D-glucosylceramide Hydrolase (AGAGGCERH)
   N-Acetyl-D-galactosaminyl-1,4-beta-N-acetylneuraminyl-2,3-alpha-D- galactosyl-1,4-beta-D-glucosylceramide + H2O ⇌ N-acetylneuraminate + GA2  (cytosol)
   Genes: NFO_RS21905 or NFO_RS16985 or NFO_RS20865

2. (N-Acetylneuraminyl)-D-galactosyl-D-glucosylceramide hydrolase (DGALGCH)
   beta-D-Galactosyl-1,4-beta-D-glucosylceramide + N-acetylneuraminate ⇌ alpha-N-acetylneuraminosyl-(2->3)-beta-D-galactosyl-(1->4)-beta-D-glucosylceramide(1-) + H2O  (cytosol)
   Genes: NFO_RS20865 or NFO_RS16985 or NFO_RS21905

3. beta-D-Galactosyl-1,4-beta-D-glucosylceramide galactohydrolase (BGBGCGH)
   beta-D-Galactosyl-1,4-beta-D-glucosylceramide + H2O ⇌ D-Galactose + D-glucosyl-N-acylsphingosine  (cytosol)
   Genes: NFO_RS13340

4. beta-D-Galactosyl-1,4-beta-D-glucosylceramide galactohydrolase (BGSLGCGH)
   beta-D-Galactosyl-1,4-beta-D-glucosylceramide + H2O ⇌ beta D-Galactose + D-glucosyl-N-acylsphingosine  (cytosol)
   Genes: NFO_RS13340

5. Sialidase, Cytosol (Neu2) (NEU21)
   N-acetylneuraminosyl-D-galactosyl-N-acetyl-D-galactosaminyl-(N-acetylneuraminosyl)-D-galactosyl-D-glucosylceramide dianion + H2O → N-acetylneuraminate + ganglioside GM1  (cytosol)
   Genes: NFO_RS21905 or NFO_RS20865 or NFO_RS16985

6. S-Adenosyl-L-Methionine:Methylethanolamine Phosphate N-Methyltransferase (r0788), EC 2.1.1.103
   N-methylethanolaminium phosphate(1-) + S-Adenosyl-L-methionine ⇌ Phosphodimethylethanolamine + S-Adenosyl-L-homocysteine + 2 H+  (cytosol)
   Genes: WP_019080997.1 or WP_019081588.1 or WP_005176188.1

7. S-Adenosyl-L-Methionine:Phosphodimethylethanolamine N-Methyltransferase (r0789), EC 2.1.1.103
   Phosphodimethylethanolamine + S-Adenosyl-L-methionine ⇌ S-Adenosyl-L-homocysteine + choline phosphate(1-)  (cytosol)
   Genes: WP_019080997.1 or WP_019081588.1 or WP_005176188.1

8. Sphingomyelin Phosphodiesterase (HMR_0795), EC 3.1.4.12
   H2O + sphingomyelin betaine → choline phosphate(1-) + N-acylsphingosine + H+  (cytosol)
   Genes: NFO_RS15135 or NFO_RS12130 or WP_019080707.1

9. Sphingomyelin Synthase (Homo Sapiens) (SMS)
   N-acylsphingosine + Phosphatidylcholine → diglyceride + sphingomyelin betaine  (cytosol)
   Genes: WP_019079301.1

Genes: NFO_RS21905, NFO_RS16985, NFO_RS20865, NFO_RS13340, NFO_RS15135, NFO_RS12130, WP_019080707.1, WP_019079301.1, WP_019080997.1, WP_019081588.1, WP_005176188.1